Sterol Biosynthesis in Staphylococcus lugdunensis HKU09 01
Subsystem of EMBL GEMs Staphylococcus lugdunensis HKU09 01, a genome-scale metabolic model of Staphylococcus lugdunensis HKU09 01. It holds 6 reactions and 3 genes.
The model file names no subsystems; reactions are grouped by the subsystem or pathway that their identifiers have in BiGG, VMH, KEGG or MetaCyc, so a group may be only a fragment of its pathway.

reaction | equation | compartment | EC | gene rule | PMID
Mevalonate kinase  atp | ATP + R Mevalonate → ADP + H+ + R 5 Phosphomevalonate | cytosol | 2.7.1.36 | mvk [WP_002479429_1] | -
Phosphomevalonate kinase | ATP + R 5 Phosphomevalonate → ADP + R 5 Diphosphomevalonate | cytosol | 2.7.4.2 | AL499_RS05465 [WP_002459879_1] | -
Diphosphomevalonate decarboxylase | ATP + R 5 Diphosphomevalonate → ADP + CO2 + Isopentenyl diphosphate + Phosphate | cytosol | 4.1.1.33 | mvaD [WP_002459880_1] | -
Mevalonate kinase  ctp | CTP + R Mevalonate → CDP + H+ + R 5 Phosphomevalonate | cytosol | 2.7.1.36 | mvk [WP_002479429_1] | -
Mevalonate kinase  gtp | GTP + R Mevalonate → GDP + H+ + R 5 Phosphomevalonate | cytosol | 2.7.1.36 | mvk [WP_002479429_1] | -
Mevalonate kinase  utp | UTP + R Mevalonate → H+ + UDP + R 5 Phosphomevalonate | cytosol | 2.7.1.36 | mvk [WP_002479429_1] | -